# Cardiolipin Biosynthesis CL(22:5(4Z,7Z,10Z,13Z,16Z)/22:5(7Z,10Z,13Z,16Z,19Z)/16:1(9Z)/20:4(5Z,8Z,11Z,14Z)) (SMP0342035)

Organism: Mus musculus
Category: Metabolite Pathway / Metabolic

## Summary
Cardiolipin (CL) is an important component of the inner mitochondrial membrane where it constitutes about 20% of the total lipid composition. It is essential for the optimal function of numerous enzymes that are involved in mitochondrial energy metabolism (Wikipedia). Cardiolipin biosynthesis occurs mainly in the mitochondria, but there also exists an alternative synthesis route for CDP-diacylglycerol that takes place in the endoplasmic reticulum. This second route may supplement this pathway. All membrane-localized enzymes are coloured dark green in the image. First, dihydroxyacetone phosphate (or glycerone phosphate) from glycolysis is used by the cytosolic enzyme glycerol-3-phosphate dehydrogenase [NAD(+)] to synthesize sn-glycerol 3-phosphate. Second, the mitochondrial outer membrane enzyme glycerol-3-phosphate acyltransferase esterifies an acyl-group to the sn-1 position of sn-glycerol 3-phosphate to form 1-acyl-sn-glycerol 3-phosphate (lysophosphatidic acid or LPA). Third, the enzyme 1-acyl-sn-glycerol-3-phosphate acyltransferase converts LPA into phosphatidic acid (PA or 1,2-diacyl-sn-glycerol 3-phosphate) by esterifying an acyl-group to the sn-2 position of the glycerol backbone. PA is then transferred to the inner mitochondrial membrane to continue cardiolipin synthesis. Fourth, magnesium-dependent phosphatidate cytidylyltransferase catalyzes the conversion of PA into CDP-diacylglycerol. Fifth, CDP-diacylglycerol--glycerol-3-phosphate 3-phosphatidyltransferase synthesizes phosphatidylglycerophosphate (PGP). Sixth, phosphatidylglycerophosphatase and protein-tyrosine phosphatase dephosphorylates PGP to form phosphatidylglycerol (PG). Last, cardiolipin synthase catalyzes the synthesis of cardiolipin by transferring a phosphatidyl group from a second CDP-diacylglycerol to PG. It requires a divalent metal cation cofactor.

## References
PMID 3027100, PMID 3755721, PMID 3015943, PMID 1721057, PMID 16682971, PMID 16141072